One subsystem of Lactobacillus paracasei subsp. paracasei Lpp43 (Tjmoutinho/Lactobacillus), a genome-scale metabolic model of Lacticaseibacillus paracasei subsp. paracasei Lpp43: 6 reactions and 6 genes.
The model file names no subsystems; reactions are grouped by the subsystem or pathway that their identifiers have in BiGG, VMH, KEGG or MetaCyc, so a group may be only a fragment of its pathway.

1. 1D-myo-Inositol 1-phosphate phosphohydrolase, EC 3.1.3.25
   H2O + Inositol 1-phosphate => Phosphate + L-Inositol  (cytosol)
   Genes: 1256212_._3_._peg_._1447

2. ATP:1D-myo-inositol-1,3,4,6-tetrakisphosphate 5-phosphotransferase, EC 2.7.1.140
   ATP + Inositol 1,3,4,6-tetrakisphosphate <=> ADP + Inositol 1,3,4,5,6-pentakisphosphate  (cytosol)
   Genes: 1256212_._3_._peg_._197 or 1256212_._3_._peg_._909

3. 1D-myo-Inositol 4-phosphate phosphohydrolase, EC 3.1.3.25
   H2O + Inositol 4-phosphate => Phosphate + L-Inositol  (cytosol)
   Genes: 1256212_._3_._peg_._1447

4. 2,4,6/3,5-Pentahydroxycyclohexanone hydro-lyase, EC 4.2.1.44
   2-Inosose => H2O + DKDI  (cytosol)
   Genes: 1256212_._3_._peg_._429

5. 3D-(3,5/4)-Trihydroxycyclohexane-1,2-dione acylhydrolase (decyclizing), EC 3.7.1.-, 3.7.1.22
   H2O + DKDI => H+ + 5-Deoxy glucuronic acid  (cytosol)
   Genes: 1256212_._3_._peg_._432

6. 5-Deoxy-glucuranate isomerase, EC 5.3.1.-
   5-Deoxy glucuronic acid <=> DKH  (cytosol)
   Genes: 1256212_._3_._peg_._434

Genes: 1256212_._3_._peg_._1447, 1256212_._3_._peg_._197, 1256212_._3_._peg_._909, 1256212_._3_._peg_._434, 1256212_._3_._peg_._429, 1256212_._3_._peg_._432

Subsystem: Inositol phosphate metabolism